One subsystem of Yersinia pestis CO92 (ModelSEED/ProjectNotebooks), a genome-scale metabolic model of Yersinia pestis CO92: 11 reactions and 13 genes.
The model file names no subsystems; reactions are grouped by the subsystem or pathway that their identifiers have in BiGG, VMH, KEGG or MetaCyc, so a group may be only a fragment of its pathway.

reaction | equation | compartment | EC | gene rule | PMID
glycolaldehyde:NAD+ oxidoreductase | H2O + NAD + Glycolaldehyde <=> NADH + Glycolate + 2 H+ | cytosol | 1.2.1.21 | GAP | -
Glycolate:NADP+ oxidoreductase | Glycolate + NADP <=> NADPH + Glyoxalate + H+ | cytosol | 1.1.1.26, 1.1.1.79 | GAP | -
Isocitrate glyoxylate-lyase | Isocitrate <=> Glyoxalate + Succinate | cytosol | 4.1.3.1 | peg_3691 | -
4-Hydroxy-2-oxoglutarate glyoxylate-lyase | 4-Hydroxy-2-oxoglutarate <=> Glyoxalate + Pyruvate | cytosol | 4.1.3.16, 4.1.3.42 | peg_2135 | -
meso-Tartaric acid:NAD+ oxidoreductase | NAD + meso-Tartrate <=> NADH + H+ + Oxaloglycolate | cytosol | 1.1.1.93 | peg_2546 | -
tartrate dehydrogenase | NAD + Tartrate <=> NADH + H+ + Oxaloglycolate | cytosol | 1.1.1.93 | peg_2546 | -
2-Phosphoglycolate phosphohydrolase | H2O + 2-Phosphoglycolate => Glycolate + H+ + Phosphate | cytosol | 3.1.3.18 | peg_328 | -
Hydroxypyruvate ketol-isomerase | Hydroxypyruvate <=> Tartronate semialdehyde | cytosol | 5.3.1.22 | peg_1353 | -
10-Formyltetrahydrofolate amidohydrolase | 10-Formyltetrahydrofolate + H2O => Tetrahydrofolate + H+ + Formate | cytosol | 3.5.1.10 | peg_4198 | -
Formate:NAD+ oxidoreductase | NAD + Formate => NADH + CO2 | cytosol | 1.17.1.9, 1.2.1.2 | peg_4001 and peg_4002 and peg_4003 and peg_4290 | -
hydrogen-peroxide:hydrogen-peroxide oxidoreductase | 2 H2O2 => O2 + 2 H2O | cytosol | 1.11.1.21, 1.11.1.6 | peg_3301 or peg_1327 | -

Genes: GAP, peg_3691, peg_2135, peg_2546, peg_328, peg_1353, peg_4001, peg_4002, peg_4003, peg_4290, peg_4198, peg_3301, peg_1327

Subsystem: Glyoxylate and dicarboxylate metabolism